Peptide metabolism in Staphylococcus aureus M1367
Subsystem of AGORA2 Staphylococcus aureus M1367, a genome-scale metabolic model of Staphylococcus aureus M1367, version 2.01. It holds 18 reactions and 3 genes.

- L-alanyl-L-aspartate + H2O <=> L-alanine + L-aspartate in the cytosol. Hydrolysis of L-alanyl-L-aspartate (EC 3.4.11.23), encoded by U7Y_RS11280 or U7Y_RS06085 or U7Y_RS09290.
- L-alanyl-L-glutamine + H2O <=> L-alanine + L-glutamine in the cytosol. Hydrolysis of L-alanyl-L-glutamine (EC 3.4.11.23), encoded by U7Y_RS11280 or U7Y_RS06085 or U7Y_RS09290.
- L-alanyl-L-glutamate + H2O <=> L-alanine + L-glutamate in the cytosol. Hydrolysis of L-alanyl-L-glutamate (EC 3.4.11.23), encoded by U7Y_RS11280 or U7Y_RS06085 or U7Y_RS09290.
- L-alanylglycine + H2O <=> L-alanine + Glycine in the cytosol. Hydrolysis of L-alanylglycine (EC 3.4.11.23), encoded by U7Y_RS11280 or U7Y_RS06085 or U7Y_RS09290.
- L-alanyl-L-histidine + H2O <=> L-alanine + L-histidine in the cytosol. Hydrolysis of L-alanyl-L-histidine (EC 3.4.11.23), encoded by U7Y_RS11280 or U7Y_RS06085 or U7Y_RS09290.
- L-alanyl-L-leucine + H2O <=> L-alanine + L-leucine in the cytosol. Hydrolysis of L-alanyl-L-leucine (EC 3.4.11.23), encoded by U7Y_RS11280 or U7Y_RS06085 or U7Y_RS09290.
- L-alanyl-L-threonine + H2O <=> L-alanine + L-threonine in the cytosol. Hydrolysis of L-alanyl-L-threonine (EC 3.4.11.23), encoded by U7Y_RS11280 or U7Y_RS06085 or U7Y_RS09290.
- H2O + L-methionyl-L-alanine <=> L-alanine + L-methionine in the cytosol. Hydrolysis of L-methionyl-L-alanine (EC 3.4.11.23), encoded by U7Y_RS11280 or U7Y_RS06085 or U7Y_RS09290.
- Glycyl-L-methionine + H2O <=> Glycine + L-methionine in the cytosol. Hydrolysis of Glycyl-L-methionine (EC 3.4.11.23), encoded by U7Y_RS11280 or U7Y_RS06085 or U7Y_RS09290.
- Glycyl-L-asparagine + H2O <=> L-asparagine + Glycine in the cytosol. Hydrolysis of Glycyl-L-asparagine (EC 3.4.11.23), encoded by U7Y_RS11280 or U7Y_RS06085 or U7Y_RS09290.
- Glycyl-L-aspartate + H2O <=> L-aspartate + Glycine in the cytosol. Hydrolysis of Glycyl-L-aspartate (EC 3.4.11.23), encoded by U7Y_RS11280 or U7Y_RS06085 or U7Y_RS09290.
- Glycyl-L-glutamine + H2O <=> L-glutamine + Glycine in the cytosol. Hydrolysis of Glycyl-L-glutamine (EC 3.4.11.23), encoded by U7Y_RS11280 or U7Y_RS06085 or U7Y_RS09290.
- Glycyl-L-glutamate + H2O <=> L-glutamate + Glycine in the cytosol. Hydrolysis of Glycyl-L-glutamate (EC 3.4.11.23), encoded by U7Y_RS11280 or U7Y_RS06085 or U7Y_RS09290.
- Glycylleucine + H2O <=> Glycine + L-leucine in the cytosol. Hydrolysis of Glycylleucine (EC 3.4.11.2), encoded by U7Y_RS11280 or U7Y_RS06085 or U7Y_RS09290.
- Glycylphenylalanine + H2O <=> Glycine + L-phenylalanine in the cytosol. Hydrolysis of Glycylphenylalanine (EC 3.4.11.2), encoded by U7Y_RS11280 or U7Y_RS06085 or U7Y_RS09290.
- Glycylproline + H2O <=> Glycine + L-proline in the cytosol. Hydrolysis of Prolylglycine (EC 3.4.13.18), encoded by U7Y_RS11280 or U7Y_RS06085 or U7Y_RS09290.
- Glycyl-L-tyrosine + H2O <=> Glycine + L-tyrosine in the cytosol. Hydrolysis of Glycyl-L-tyrosine (EC 3.4.11.23), encoded by U7Y_RS11280 or U7Y_RS06085 or U7Y_RS09290.
- Gly-Cys + H2O => L-cysteine + Glycine in the cytosol. Gly-Cys aminopeptidase, encoded by U7Y_RS11280 or U7Y_RS06085 or U7Y_RS09290.

Genes: U7Y_RS11280, U7Y_RS06085, U7Y_RS09290